One subsystem of Path2Models BMID000000141507, a genome-scale metabolic model of Sulfolobus islandicus (strain M.16.4 / Kamchatka #3): 15 reactions and 23 genes.
The model assigns no subsystems; reactions are grouped by the KEGG pathway of their KEGG reaction, so a group may be only a fragment of its pathway. Arrows are two-way because the pipeline did not curate directions.

reaction | equation | compartment | EC | gene rule | PMID
acetyl-CoA:acetoacetyl-CoA C-acetyltransferase (thioester-hydrolysing, carboxymethyl-forming) | H(+) + CoA + (3S)-3-hydroxy-3-methylglutaryl-CoA(5-) <-> acetoacetyl-CoA(4-) + H2O + acetyl-CoA(4-) | intracellular | 2.3.3.10, 4.1.3.5 | M164_RS07865 | -
Acetyl-CoA:acetyl-CoA C-acetyltransferase | CoA + acetoacetyl-CoA(4-) <-> 2 acetyl-CoA(4-) | intracellular | 2.3.1.16, 2.3.1.9 | M164_RS00950 or M164_RS01510 or M164_RS03460 or M164_RS03465 or M164_RS04175 or M164_RS12190 or M164_RS13335 | -
(R)-Mevalonate:NADP+ oxidoreductase (CoA acylating) | 2 H(+) + (3S)-3-hydroxy-3-methylglutaryl-CoA(5-) + 2 NADPH <-> CoA + (R)-mevalonate + 2 NADP(+) | intracellular | 1.1.1.34 | hmgA | -
ATP:(R)-mevalonate 5-phosphotransferase | H(+) + (R)-5-phosphonatomevalonate(3-) + ADP <-> ATP + (R)-mevalonate | intracellular | 2.7.1.36 | mvk or MetaCyc_GI01_1826_MONOMER | -
(R)-Mevalonate:NAD+ oxidoreductase (CoA-acetylating) | 2 H(+) + 2 NADH(2-) + (3S)-3-hydroxy-3-methylglutaryl-CoA(5-) <-> CoA + (R)-mevalonate + 2 NAD(+) | intracellular | 1.1.1.88 | hmgA | -
geranylgeranyl reductase | H(+) + Geranylgeranyl diphosphate + 3 NADPH <-> 3 NADP(+) + Phytyl diphosphate | intracellular | 1.3.1.83 | MetaCyc_GI01_172_MONOMER | -
Isopentenyl-diphosphate delta3-delta2-isomerase | Dimethylallyl diphosphate <-> Isopentenyl diphosphate | intracellular | 5.3.3.2 | fni or MetaCyc_GI01_2140_MONOMER | -
ATP:(R)-5-diphosphomevalonate carboxy-lyase (adding ATP; isopentenyl-diphosphate-forming) | H(+) + CO(2) + ADP + Isopentenyl diphosphate + phosphate <-> ATP + (R)-Mevalonate-5-diphosphate | intracellular | 4.1.1.33 | mvaD or MetaCyc_GI01_2454_MONOMER | -
ATP:(R)-5-phosphomevalonate phosphotransferase | (R)-Mevalonate-5-diphosphate + ADP <-> H(+) + ATP + (R)-5-phosphonatomevalonate(3-) | intracellular | 2.7.4.2 | M164_RS11860 | -
GPPSYN-RXN | Dimethylallyl diphosphate + Isopentenyl diphosphate <-> Geranyl diphosphate + diphosphate(3-) | intracellular | 2.5.1.1, 2.5.1.10, 2.5.1.29 | gds or MetaCyc_GI01_2081_MONOMER | -
Geranyl-diphosphate:isopentenyl-diphosphate geranyltrans-transferase | Geranyl diphosphate + Isopentenyl diphosphate <-> diphosphate(3-) + Farnesyl diphosphate | intracellular | 2.5.1.1, 2.5.1.10, 2.5.1.29 | gds or MetaCyc_GI01_2081_MONOMER | -
trans,trans-Farnesyl-diphosphate:isopentenyl-diphosphate farnesyltranstransferase | Farnesyl diphosphate + Isopentenyl diphosphate <-> diphosphate(3-) + Geranylgeranyl diphosphate | intracellular | 2.5.1.29 | gds or MetaCyc_GI01_2141_MONOMER | -
geranylgeranyl-diphosphate:isopentenyl-diphosphate cistransferase (adding 7 isopentenyl units) | H(+) + Geranylgeranyl diphosphate + 7 Isopentenyl diphosphate <-> 7 diphosphate(3-) + tritrans,heptacis-undecaprenyl diphosphate | intracellular | 2.5.1.89 | uppS | -
(2E,6E)-farnesyl-diphosphate:isopentenyl-diphosphate cistransferase (adding 8 isopentenyl units) | Farnesyl diphosphate + 8 Isopentenyl diphosphate <-> 8 diphosphate(3-) + Undecaprenyl diphosphate | intracellular | 2.5.1.31 | MetaCyc_GI01_2055_MONOMER | -
CTP: 2-C-Methyl-D-erythritol 4-phosphate cytidylyltransferase | H(+) + diphosphate(3-) + 4-CDP-2-C-methyl-D-erythritol(2-) <-> H(+) + 2-C-methyl-D-erythritol 4-phosphate(2-) + CTP(3-) | intracellular | 2.7.7.60 | MetaCyc_GI01_243_MONOMER | -

Genes: M164_RS00950, M164_RS01510, M164_RS03460, M164_RS03465, M164_RS04175, M164_RS12190, M164_RS13335, M164_RS07865, mvk, MetaCyc_GI01_1826_MONOMER, hmgA, fni, MetaCyc_GI01_2140_MONOMER, mvaD, MetaCyc_GI01_2454_MONOMER, M164_RS11860, gds, MetaCyc_GI01_2081_MONOMER, MetaCyc_GI01_2141_MONOMER, uppS, MetaCyc_GI01_2055_MONOMER, MetaCyc_GI01_243_MONOMER, MetaCyc_GI01_172_MONOMER

Subsystem: Terpenoid backbone biosynthesis